A KEGG organism pathway
Organism: Diaphorobacter sp. HDW4A (Prokaryotes > Bacteria > Betaproteobacteria > Diaphorobacter) (part 1 of 3)
Derived from the reference map by orthology, which does not show that the pathway is active here.

Reaction sequence 1
1. Catechol <=> 2-Hydroxymuconate semialdehyde. Catechol + Oxygen <=> 2-Hydroxymuconate semialdehyde (R00816, EC 1.13.11.2). Catalysed by catechol 2,3-dioxygenase: G7047_01695.
2. 2-Hydroxymuconate semialdehyde <=> 2-Hydroxymuconate. 2-Hydroxymuconate semialdehyde + NAD+ + H2O <=> 2-Hydroxymuconate + NADH + H+ (R02762, EC 1.2.1.85). Catalysed by aminomuconate-semialdehyde/2-hydroxymuconate-6-semialdehyde dehydrogenase: G7047_01680, G7047_06960.
3. 2-Hydroxymuconate <=> gamma-Oxalocrotonate (R03966, EC 5.3.2.6). Catalysed by 4-oxalocrotonate tautomerase: G7047_01655, G7047_21130, G7047_23645.
4. gamma-Oxalocrotonate <=> 2-Hydroxy-2,4-pentadienoate. gamma-Oxalocrotonate <=> 2-Hydroxy-2,4-pentadienoate + CO2 (R02602, EC 4.1.1.77). Catalysed by 2-oxo-3-hexenedioate decarboxylase: dmpH (G7047_01665), G7047_06945.
* Alternative to steps 2-4: 2-Hydroxymuconate semialdehyde <=> 2-Hydroxy-2,4-pentadienoate. 2-Hydroxy-2,4-pentadienoate + Formate <=> 2-Hydroxymuconate semialdehyde + H2O (R02604, EC 3.7.1.9). Catalysed by 2-hydroxymuconate-semialdehyde hydrolase: G7047_01675.
5. 2-Hydroxy-2,4-pentadienoate <=> 4-Hydroxy-2-oxopentanoate. 2-Hydroxy-2,4-pentadienoate + H2O <=> 4-Hydroxy-2-oxopentanoate (R02601, EC 4.2.1.80). Catalysed by 2-keto-4-pentenoate hydratase: mhpD (G7047_03380), mhpD (G7047_06710), G7047_06950, G7047_12130, G7047_24325; 2-oxopent-4-enoate/cis-2-oxohex-4-enoate hydratase: dmpE (G7047_01670), G7047_09705.
6. 4-Hydroxy-2-oxopentanoate <=> Pyruvate + Acetaldehyde. Acetaldehyde + Pyruvate <=> 4-Hydroxy-2-oxopentanoate (R00750, EC 4.1.3.39). Catalysed by 4-hydroxy 2-oxovalerate aldolase: dmpG (G7047_22420); 4-hydroxy-2-oxovalerate/4-hydroxy-2-oxohexanoate aldolase: dmpG (G7047_09695).
7. Acetaldehyde <=> Acetyl-CoA. Acetaldehyde + CoA + NAD+ <=> Acetyl-CoA + NADH + H+ (R00228, EC 1.2.1.10). Catalysed by acetaldehyde dehydrogenase: G7047_22425; acetaldehyde/propanal dehydrogenase: G7047_09700.
8. New starting compound: 4-Methylcatechol <=> 2-Hydroxy-5-methyl-cis,cis-muconic semialdehyde. 4-Methylcatechol + Oxygen <=> 2-Hydroxy-5-methyl-cis,cis-muconic semialdehyde (R05295, EC 1.13.11.2). Catalysed by catechol 2,3-dioxygenase: G7047_01695.
9. 2-Hydroxy-5-methyl-cis,cis-muconic semialdehyde <=> 2-Hydroxy-5-methyl-cis,cis-muconate. 2-Hydroxy-5-methyl-cis,cis-muconic semialdehyde + NAD+ + H2O <=> 2-Hydroxy-5-methyl-cis,cis-muconate + NADH + H+ (R05353, EC 1.2.1.85). Catalysed by aminomuconate-semialdehyde/2-hydroxymuconate-6-semialdehyde dehydrogenase: G7047_01680, G7047_06960.
10. 2-Hydroxy-5-methyl-cis,cis-muconate <=> 2-Oxo-5-methyl-cis-muconate (R05389, EC 5.3.2.6). Catalysed by 4-oxalocrotonate tautomerase: G7047_01655, G7047_21130, G7047_23645.
11. 2-Oxo-5-methyl-cis-muconate <=> 2-Hydroxy-cis-hex-2,4-dienoate. 2-Oxo-5-methyl-cis-muconate <=> 2-Hydroxy-cis-hex-2,4-dienoate + CO2 (R05374, EC 4.1.1.77). Catalysed by 2-oxo-3-hexenedioate decarboxylase: dmpH, G7047_06945.
* Alternative to steps 9-11: 2-Hydroxy-5-methyl-cis,cis-muconic semialdehyde <=> 2-Hydroxy-cis-hex-2,4-dienoate. 2-Hydroxy-5-methyl-cis,cis-muconic semialdehyde + H2O <=> Formate + 2-Hydroxy-cis-hex-2,4-dienoate (R05865, EC 3.7.1.9). Catalysed by 2-hydroxymuconate-semialdehyde hydrolase: G7047_01675.
12. 2-Hydroxy-cis-hex-2,4-dienoate <=> 4-Hydroxy-2-oxohexanoic acid. 2-Hydroxy-cis-hex-2,4-dienoate + H2O <=> 4-Hydroxy-2-oxohexanoic acid (R05864, EC 4.2.1.132). Catalysed by 2-oxopent-4-enoate/cis-2-oxohex-4-enoate hydratase: dmpE, G7047_09705.
13. 4-Hydroxy-2-oxohexanoic acid <=> Pyruvate + Propanal. Propanal + Pyruvate <=> 4-Hydroxy-2-oxohexanoic acid (R05298, EC 4.1.3.43). Catalysed by 4-hydroxy-2-oxovalerate/4-hydroxy-2-oxohexanoate aldolase: dmpG.
14. Propanal <=> Propanoyl-CoA. Propanal + NAD+ + CoA <=> Propanoyl-CoA + NADH + H+ (R09097, EC 1.2.1.87). Catalysed by acetaldehyde/propanal dehydrogenase: G7047_09700.

Reaction sequence 2 (genes listed for only part of it)
1. trans-Cinnamate <=> cis-3-(3-Carboxyethenyl)-3,5-cyclohexadiene-1,2-diol. trans-Cinnamate + Oxygen + NADH + H+ <=> cis-3-(3-Carboxyethenyl)-3,5-cyclohexadiene-1,2-diol + NAD+ (R06783, EC 1.14.12.19). Catalysed by 3-phenylpropionate/trans-cinnamate dioxygenase ferredoxin reductase component: G7047_02080; 3-phenylpropionate/trans-cinnamate dioxygenase subunit alpha: G7047_02060; 3-phenylpropionate/trans-cinnamate dioxygenase subunit beta: G7047_02065; 3-phenylpropionate/trans-cinnamate dioxygenase ferredoxin component: G7047_02070, G7047_07045.
2. cis-3-(3-Carboxyethenyl)-3,5-cyclohexadiene-1,2-diol <=> trans-2,3-Dihydroxycinnamate. cis-3-(3-Carboxyethenyl)-3,5-cyclohexadiene-1,2-diol + NAD+ <=> trans-2,3-Dihydroxycinnamate + NADH + H+ (R06785, EC 1.3.1.87). Catalysed by 2,3-dihydroxy-2,3-dihydrophenylpropionate dehydrogenase: hcaB (G7047_02075).
3. From the substrate of step 1: trans-Cinnamate => trans-3-Hydroxycinnamate. Reaction R06781. No gene is listed for this step.
4. trans-3-Hydroxycinnamate <=> trans-2,3-Dihydroxycinnamate. trans-3-Hydroxycinnamate + Oxygen + NADH + H+ <=> trans-2,3-Dihydroxycinnamate + H2O + NAD+ (R06787, EC 1.14.13.127). Catalysed by 3-(3-hydroxy-phenyl)propionate hydroxylase: G7047_03390, G7047_05500, G7047_05520, G7047_05535, G7047_06070, G7047_10645.
5. trans-2,3-Dihydroxycinnamate <=> 2-Hydroxy-6-ketononatrienedioate. trans-2,3-Dihydroxycinnamate + Oxygen <=> 2-Hydroxy-6-ketononatrienedioate (R06788, EC 1.13.11.16). Catalysed by 2,3-dihydroxyphenylpropionate 1,2-dioxygenase: G7047_03385.
6. 2-Hydroxy-6-ketononatrienedioate <=> 2-Hydroxy-2,4-pentadienoate. 2-Hydroxy-6-ketononatrienedioate + H2O <=> 2-Hydroxy-2,4-pentadienoate + Fumarate (R06789, EC 3.7.1.14). Catalysed by 2-hydroxy-6-oxonona-2,4-dienedioate hydrolase: G7047_03370, G7047_06675.
7. 2-Hydroxy-2,4-pentadienoate <=> 4-Hydroxy-2-oxopentanoate. Reaction R02601 (mhpD, G7047_06950, G7047_12130, G7047_24325, dmpE, G7047_09705), as in step 5 of reaction sequence 1.
8. 4-Hydroxy-2-oxopentanoate <=> Acetaldehyde. Reaction R00750 (dmpG), as in step 6 of reaction sequence 1.
9. Acetaldehyde <=> Acetyl-CoA. Reaction R00228 (G7047_22425, G7047_09700), as in step 7 of reaction sequence 1.

Reaction sequence 3
1. Benzoate <=> (1R,6S)-1,6-Dihydroxycyclohexa-2,4-diene-1-carboxylate. Benzoate + NADH + H+ + Oxygen <=> (1R,6S)-1,6-Dihydroxycyclohexa-2,4-diene-1-carboxylate + NAD+ (R05621, EC 1.14.12.10). Catalysed by benzoate/toluate 1,2-dioxygenase subunit alpha: G7047_12835; benzoate/toluate 1,2-dioxygenase subunit beta: benB (G7047_12830); benzoate/toluate 1,2-dioxygenase reductase component: G7047_12825.
2. (1R,6S)-1,6-Dihydroxycyclohexa-2,4-diene-1-carboxylate <=> Catechol. (1R,6S)-1,6-Dihydroxycyclohexa-2,4-diene-1-carboxylate + NAD+ <=> Catechol + NADH + CO2 + H+ (R00813, EC 1.3.1.25). Catalysed by dihydroxycyclohexadiene carboxylate dehydrogenase: G7047_12820.
3. New starting compound: Toluate <=> cis-1,2-Dihydroxy-4-methylcyclohexa-3,5-diene-1-carboxylate. Toluate + Oxygen + NADH + H+ <=> cis-1,2-Dihydroxy-4-methylcyclohexa-3,5-diene-1-carboxylate + NAD+ (R05290, EC 1.14.12.-). Catalysed by benzoate/toluate 1,2-dioxygenase subunit alpha: G7047_12835; benzoate/toluate 1,2-dioxygenase subunit beta: benB; benzoate/toluate 1,2-dioxygenase reductase component: G7047_12825.
4. cis-1,2-Dihydroxy-4-methylcyclohexa-3,5-diene-1-carboxylate <=> 4-Methylcatechol. cis-1,2-Dihydroxy-4-methylcyclohexa-3,5-diene-1-carboxylate + NAD+ <=> 4-Methylcatechol + CO2 + NADH + H+ (R05292, EC 1.3.1.67). Catalysed by dihydroxycyclohexadiene carboxylate dehydrogenase: G7047_12820.
5. New starting compound: o-Toluate <=> 1,2-Dihydroxy-6-methylcyclohexa-3,5-dienecarboxylate. o-Toluate + Oxygen + NADH + H+ <=> 1,2-Dihydroxy-6-methylcyclohexa-3,5-dienecarboxylate + NAD+ (R05428, EC 1.14.12.-). Catalysed by benzoate/toluate 1,2-dioxygenase subunit alpha: G7047_12835; benzoate/toluate 1,2-dioxygenase subunit beta: benB; benzoate/toluate 1,2-dioxygenase reductase component: G7047_12825.
6. 1,2-Dihydroxy-6-methylcyclohexa-3,5-dienecarboxylate <=> 2,3-Dihydroxytoluene. 1,2-Dihydroxy-6-methylcyclohexa-3,5-dienecarboxylate + NAD+ <=> 2,3-Dihydroxytoluene + NADH + CO2 + H+ (R05314, EC 1.3.1.68). Catalysed by dihydroxycyclohexadiene carboxylate dehydrogenase: G7047_12820.
7. New starting compound: m-Methylbenzoate <=> 1,6-Dihydroxy-5-methylcyclohexa-2,4-dienecarboxylate. m-Methylbenzoate + NADH + Oxygen + H+ <=> 1,6-Dihydroxy-5-methylcyclohexa-2,4-dienecarboxylate + NAD+ (R05665, EC 1.14.12.-). Catalysed by benzoate/toluate 1,2-dioxygenase subunit alpha: G7047_12835; benzoate/toluate 1,2-dioxygenase subunit beta: benB; benzoate/toluate 1,2-dioxygenase reductase component: G7047_12825.
8. 1,6-Dihydroxy-5-methylcyclohexa-2,4-dienecarboxylate <=> 2,3-Dihydroxytoluene. 1,6-Dihydroxy-5-methylcyclohexa-2,4-dienecarboxylate + NAD+ <=> 2,3-Dihydroxytoluene + CO2 + NADH + H+ (R05309, EC 1.3.1.-). Catalysed by dihydroxycyclohexadiene carboxylate dehydrogenase: G7047_12820.

Reaction sequence 4
1. Oxaloacetate + Propanoyl-CoA <=> 2-Methylcitrate. 2-Methylcitrate + CoA <=> Propanoyl-CoA + Oxaloacetate + H2O (R00931, EC 2.3.3.5). Catalysed by 2-methylcitrate synthase: prpC (G7047_06845).
2. 2-Methylcitrate <=> 2-Methyl-trans-aconitate. 2-Methylcitrate <=> 2-Methyl-trans-aconitate + H2O (R11263, EC 4.2.1.117). Catalysed by 2-methylcitrate dehydratase (2-methyl-trans-aconitate forming): acnD (G7047_06850).
3. 2-Methyl-trans-aconitate <=> (Z)-But-2-ene-1,2,3-tricarboxylate (R11264, EC 5.3.3.-). Catalysed by 2-methylaconitate isomerase: prpF (G7047_06855).
4. (Z)-But-2-ene-1,2,3-tricarboxylate <=> (2S,3R)-3-Hydroxybutane-1,2,3-tricarboxylate. (2S,3R)-3-Hydroxybutane-1,2,3-tricarboxylate <=> (Z)-But-2-ene-1,2,3-tricarboxylate + H2O (R04425, EC 4.2.1.99). Catalysed by aconitate hydratase 2 / 2-methylisocitrate dehydratase: acnB (G7047_04025).
5. (2S,3R)-3-Hydroxybutane-1,2,3-tricarboxylate <=> Succinate. (2S,3R)-3-Hydroxybutane-1,2,3-tricarboxylate <=> Pyruvate + Succinate (R00409, EC 4.1.3.30). Catalysed by isocitrate/methylisocitrate lyase: aceA (G7047_04375).
6. Succinate <=> Fumarate. Quinone + Succinate <=> Hydroquinone + Fumarate (R02164, EC 1.3.5.1). Catalysed by succinate dehydrogenase flavoprotein subunit: G7047_03985; succinate dehydrogenase iron-sulfur subunit: G7047_03980; succinate dehydrogenase cytochrome b subunit: sdhC (G7047_03995); succinate dehydrogenase membrane anchor subunit: sdhD (G7047_03990); succinate dehydrogenase flavoprotein subunit: G7047_15670; succinate dehydrogenase iron-sulfur subunit: G7047_15685; succinate dehydrogenase subunit C: G7047_15680; succinate dehydrogenase subunit D: G7047_15675.
7. Fumarate <=> (S)-Malate. (S)-Malate <=> Fumarate + H2O (R01082, EC 4.2.1.2). Catalysed by fumarate hydratase, class I: G7047_03190; fumarate hydratase, class II: fumC (G7047_03200).
8. (S)-Malate <=> Oxaloacetate. (S)-Malate + NAD+ <=> Oxaloacetate + NADH + H+ (R00342, EC 1.1.1.37). Catalysed by malate dehydrogenase: G7047_04005.

Reaction sequence 5
1. D-Fructose 6-phosphate + D-Glyceraldehyde 3-phosphate <=> D-Erythrose 4-phosphate + D-Xylulose 5-phosphate (R01067, EC 2.2.1.1). Catalysed by transketolase: tkt (G7047_26490).
2. D-Erythrose 4-phosphate + D-Fructose 6-phosphate <=> Sedoheptulose 7-phosphate + D-Glyceraldehyde 3-phosphate. Sedoheptulose 7-phosphate + D-Glyceraldehyde 3-phosphate <=> D-Erythrose 4-phosphate + D-Fructose 6-phosphate (R08575, EC 2.2.1.2). Catalysed by transaldolase: tal (G7047_18365).
3. Sedoheptulose 7-phosphate + D-Glyceraldehyde 3-phosphate <=> D-Ribose 5-phosphate + D-Xylulose 5-phosphate (R01641, EC 2.2.1.1). Catalysed by transketolase: tkt.
4. D-Xylulose 5-phosphate <=> D-Ribulose 5-phosphate. D-Ribulose 5-phosphate <=> D-Xylulose 5-phosphate (R01529, EC 5.1.3.1). Catalysed by ribulose-phosphate 3-epimerase: rpe (G7047_20795).
5. D-Ribulose 5-phosphate <=> D-Ribose 5-phosphate. D-Ribose 5-phosphate <=> D-Ribulose 5-phosphate (R01056, EC 5.3.1.6). Catalysed by ribose 5-phosphate isomerase A: rpiA (G7047_10445).

Reaction sequence 6
1. Nitrate <=> Nitrite. Nitrite + Acceptor + H2O <=> Nitrate + Reduced acceptor (R00798, EC 1.7.99.-). Catalysed by nitrate reductase / nitrite oxidoreductase, alpha subunit: G7047_20280; nitrate reductase / nitrite oxidoreductase, beta subunit: narH (G7047_20275); assimilatory nitrate reductase catalytic subunit: G7047_23240; nitrate reductase gamma subunit: narI (G7047_20265).
2. Nitrite <=> Nitric oxide. Nitric oxide + H2O + Ferricytochrome c <=> Nitrite + Ferrocytochrome c + H+ (R00783, EC 1.7.2.1). Catalysed by nitrite reductase (NO-forming) / hydroxylamine reductase: G7047_07865. Alternatively: Nitric oxide + H2O + Oxidized azurin <=> Nitrite + Reduced azurin + H+ (R00785, EC 1.7.2.1). Catalysed by nitrite reductase (NO-forming) / hydroxylamine reductase: G7047_07865.
3. Nitric oxide <=> Nitrous oxide. 2 Nitric oxide + 2 Ferrocytochrome c + 2 H+ <=> Nitrous oxide + 2 Ferricytochrome c + H2O (R00294, EC 1.7.2.5). Catalysed by nitric oxide reductase subunit C: G7047_07815; nitric oxide reductase subunit B: G7047_07810.
4. Nitrous oxide <=> Nitrogen. Nitrogen + 2 Ferricytochrome c + H2O <=> Nitrous oxide + 2 Ferrocytochrome c + 2 H+ (R02804, EC 1.7.2.4). Catalysed by nitrous-oxide reductase: G7047_01930.

Reaction sequence 7
1. beta-D-Glucose 6-phosphate <=> D-Glucono-1,5-lactone 6-phosphate. beta-D-Glucose 6-phosphate + NADP+ <=> D-Glucono-1,5-lactone 6-phosphate + NADPH + H+ (R02736, EC 1.1.1.363, 1.1.1.49). Catalysed by glucose-6-phosphate 1-dehydrogenase: zwf (G7047_18370).
2. D-Glucono-1,5-lactone 6-phosphate <=> 6-Phospho-D-gluconate. D-Glucono-1,5-lactone 6-phosphate + H2O <=> 6-Phospho-D-gluconate (R02035, EC 3.1.1.31). Catalysed by 6-phosphogluconolactonase: G7047_04680.
3. 6-Phospho-D-gluconate <=> 2-Dehydro-3-deoxy-6-phospho-D-gluconate. 6-Phospho-D-gluconate <=> 2-Dehydro-3-deoxy-6-phospho-D-gluconate + H2O (R02036, EC 4.2.1.12). Catalysed by phosphogluconate dehydratase: G7047_10545.
4. 2-Dehydro-3-deoxy-6-phospho-D-gluconate <=> D-Glyceraldehyde 3-phosphate + Pyruvate (R05605, EC 4.1.2.14). Catalysed by 2-dehydro-3-deoxyphosphogluconate aldolase / (4S)-4-hydroxy-2-oxoglutarate aldolase: eda (G7047_10550).

Reaction sequence 8
1. Sulfate <=> Adenylyl sulfate. ATP + Sulfate <=> Diphosphate + Adenylyl sulfate (R00529, EC 2.7.7.4). Catalysed by bifunctional enzyme CysN/CysC: cysN (G7047_27990); sulfate adenylyltransferase subunit 1: G7047_11540; sulfate adenylyltransferase subunit 2: cysD (G7047_11535), cysD (G7047_27985).
2. Adenylyl sulfate <=> 3'-Phosphoadenylyl sulfate. ATP + Adenylyl sulfate <=> ADP + 3'-Phosphoadenylyl sulfate (R00509, EC 2.7.1.25). Catalysed by adenylylsulfate kinase: cysC (G7047_14390); bifunctional enzyme CysN/CysC: cysN.
3. 3'-Phosphoadenylyl sulfate <=> Sulfite. Thioredoxin + 3'-Phosphoadenylyl sulfate <=> Thioredoxin disulfide + Sulfite + Adenosine 3',5'-bisphosphate (R02021, EC 1.8.4.8). Catalysed by phosphoadenosine phosphosulfate reductase: G7047_21585.
4. Sulfite <=> Hydrogen sulfide. Hydrogen sulfide + 3 NADP+ + 3 H2O <=> Sulfite + 3 NADPH + 3 H+ (R00858, EC 1.8.1.2). Catalysed by sulfite reductase (NADPH) flavoprotein alpha-component: G7047_06440, G7047_07965; sulfite reductase (NADPH) hemoprotein beta-component: G7047_11525.

Reaction sequence 9
1. Catechol <=> cis,cis-Muconate. Catechol + Oxygen <=> cis,cis-Muconate (R00817, EC 1.13.11.1). Catalysed by catechol 1,2-dioxygenase: catA (G7047_12840), catA (G7047_13375).
2. cis,cis-Muconate <=> (S)-5-Oxo-2,5-dihydrofuran-2-acetate (R06989, EC 5.5.1.1). Catalysed by muconate cycloisomerase: G7047_12845, G7047_24370.
3. (S)-5-Oxo-2,5-dihydrofuran-2-acetate <=> 2-Oxo-2,3-dihydrofuran-5-acetate (R06990, EC 5.3.3.4). Catalysed by muconolactone D-isomerase: catC (G7047_28650).
4. 2-Oxo-2,3-dihydrofuran-5-acetate <=> 3-Oxoadipate. 2-Oxo-2,3-dihydrofuran-5-acetate + H2O <=> 3-Oxoadipate (R02991, EC 3.1.1.24). Catalysed by 3-oxoadipate enol-lactonase: pcaD (G7047_28625).

Reaction sequence 10
1. Nitrate <=> Nitrite. Reaction R00798 (G7047_20280, narH, G7047_23240, narI), as in step 1 of reaction sequence 6.
2. Nitrite <=> Ammonia. Ammonia + 3 NAD+ + 2 H2O <=> Nitrite + 3 NADH + 3 H+ (R00787, EC 1.7.1.4). Catalysed by nitrite reductase [NAD(P)H] small subunit: nirD (G7047_23245); nitrite reductase [NAD(P)H] large subunit: G7047_23250. Alternatively: Ammonia + 3 NADP+ + 2 H2O <=> Nitrite + 3 NADPH + 3 H+ (R00789, EC 1.7.1.4). Catalysed by nitrite reductase [NAD(P)H] small subunit: nirD; nitrite reductase [NAD(P)H] large subunit: G7047_23250.

Reaction sequence 11
1. Benzene <=> Phenol. Benzene + Oxygen + NADH + H+ <=> Phenol + NAD+ + H2O (R10042, EC 1.14.13.244). Catalysed by phenol/toluene 2-monooxygenase (NADH) P3/A3: G7047_01715; phenol/toluene 2-monooxygenase (NADH) P1/A1: G7047_01725; phenol/toluene 2-monooxygenase (NADH) P2/A2: G7047_01720; phenol/toluene 2-monooxygenase (NADH) P4/A4: G7047_01710; phenol/toluene 2-monooxygenase (NADH) P5/A5: G7047_01705; phenol/toluene 2-monooxygenase (NADH) P0/A0: G7047_01730.
2. Phenol <=> Catechol. Phenol + Oxygen + NADH + H+ <=> Catechol + NAD+ + H2O (R10043, EC 1.14.13.244). Catalysed by phenol/toluene 2-monooxygenase (NADH) P3/A3: G7047_01715; phenol/toluene 2-monooxygenase (NADH) P1/A1: G7047_01725; phenol/toluene 2-monooxygenase (NADH) P2/A2: G7047_01720; phenol/toluene 2-monooxygenase (NADH) P4/A4: G7047_01710; phenol/toluene 2-monooxygenase (NADH) P5/A5: G7047_01705; phenol/toluene 2-monooxygenase (NADH) P0/A0: G7047_01730.

Reaction sequence 12
1. Acetyl-CoA <=> Acetyl phosphate. Acetyl-CoA + Orthophosphate <=> CoA + Acetyl phosphate (R00230, EC 2.3.1.8). Catalysed by phosphate acetyltransferase: G7047_00725, G7047_00795.
2. Acetyl phosphate <=> Acetate. ATP + Acetate <=> ADP + Acetyl phosphate (R00315, EC 2.7.2.1). Catalysed by acetate kinase: G7047_00790.

Reaction sequence 13 (genes listed for only part of it)
1. CO2 + D-Ribulose 1,5-bisphosphate <=> 3-Phospho-D-glycerate. Reaction R00024. No gene is listed for this step.
2. 3-Phospho-D-glycerate <=> 3-Phospho-D-glyceroyl phosphate. ATP + 3-Phospho-D-glycerate <=> ADP + 3-Phospho-D-glyceroyl phosphate (R01512, EC 2.7.2.3). Catalysed by phosphoglycerate kinase: G7047_25830.
3. 3-Phospho-D-glyceroyl phosphate <=> D-Glyceraldehyde 3-phosphate. D-Glyceraldehyde 3-phosphate + Orthophosphate + NAD+ <=> 3-Phospho-D-glyceroyl phosphate + NADH + H+ (R01061, EC 1.2.1.12). Catalysed by glyceraldehyde 3-phosphate dehydrogenase (phosphorylating): gap (G7047_26485).
4. D-Glyceraldehyde 3-phosphate <=> Glycerone phosphate (R01015, EC 5.3.1.1). Catalysed by triosephosphate isomerase (TIM): G7047_16470.
5. D-Glyceraldehyde 3-phosphate + Glycerone phosphate <=> D-Fructose 1,6-bisphosphate. D-Fructose 1,6-bisphosphate <=> Glycerone phosphate + D-Glyceraldehyde 3-phosphate (R01068, EC 4.1.2.13). Catalysed by fructose-bisphosphate aldolase, class II: G7047_26605.
6. D-Fructose 1,6-bisphosphate <=> D-Fructose 6-phosphate. D-Fructose 1,6-bisphosphate + H2O <=> D-Fructose 6-phosphate + Orthophosphate (R00762, EC 3.1.3.11). Catalysed by fructose-1,6-bisphosphatase I: G7047_14175.
7. D-Fructose 6-phosphate + D-Glyceraldehyde 3-phosphate <=> D-Erythrose 4-phosphate + D-Xylulose 5-phosphate. Reaction R01067 (tkt), as in step 1 of reaction sequence 5.
8. D-Erythrose 4-phosphate + Glycerone phosphate <=> Sedoheptulose 1,7-bisphosphate. Sedoheptulose 1,7-bisphosphate <=> Glycerone phosphate + D-Erythrose 4-phosphate (R01829, EC 4.1.2.13). Catalysed by fructose-bisphosphate aldolase, class II: G7047_26605.
9. From the product of step 7: D-Erythrose 4-phosphate + D-Fructose 6-phosphate <=> Sedoheptulose 7-phosphate + D-Glyceraldehyde 3-phosphate. Reaction R08575 (tal), as in step 2 of reaction sequence 5.
10. From the product of step 8: Sedoheptulose 1,7-bisphosphate <=> Sedoheptulose 7-phosphate. Reaction R01845. No gene is listed for this step.
11. Sedoheptulose 7-phosphate + D-Glyceraldehyde 3-phosphate <=> D-Ribose 5-phosphate + D-Xylulose 5-phosphate. Reaction R01641 (tkt), as in step 3 of reaction sequence 5.
12. D-Ribose 5-phosphate <=> D-Ribulose 5-phosphate. Reaction R01056 (rpiA), as in step 5 of reaction sequence 5.
13. From the product of step 11: D-Xylulose 5-phosphate <=> D-Ribulose 5-phosphate. Reaction R01529 (rpe), as in step 4 of reaction sequence 5.
14. D-Ribulose 5-phosphate <=> D-Ribulose 1,5-bisphosphate. Reaction R01523. No gene is listed for this step.

Reaction sequence 14 (genes listed for only part of it)
1. Acetyl-CoA <=> Pyruvate. Reaction R01196. No gene is listed for this step.
2. Pyruvate <=> Phosphoenolpyruvate. ATP + Pyruvate + H2O <=> AMP + Phosphoenolpyruvate + Orthophosphate (R00199, EC 2.7.9.2). Catalysed by pyruvate, water dikinase: ppsA (G7047_15200).
3. Phosphoenolpyruvate <=> Oxaloacetate. Orthophosphate + Oxaloacetate <=> H2O + Phosphoenolpyruvate + CO2 (R00345, EC 4.1.1.31). Catalysed by phosphoenolpyruvate carboxylase: ppc (G7047_15285).
4. Oxaloacetate <=> (S)-Malate. Reaction R00342 (G7047_04005), as in step 8 of reaction sequence 4.
5. (S)-Malate <=> Fumarate. Reaction R01082 (G7047_03190, fumC), as in step 7 of reaction sequence 4.
6. Fumarate <=> Succinate. Reaction R02164 (G7047_03985, G7047_03980, sdhC, sdhD, G7047_15670, G7047_15685, G7047_15680, G7047_15675), as in step 6 of reaction sequence 4.
7. Succinate <=> Succinyl-CoA. ATP + Succinate + CoA <=> ADP + Orthophosphate + Succinyl-CoA (R00405, EC 6.2.1.5). Catalysed by succinyl-CoA synthetase alpha subunit: sucD (G7047_25880); succinyl-CoA synthetase beta subunit: sucC (G7047_25875).
8. Succinyl-CoA <=> Succinate semialdehyde. Reaction R09280. No gene is listed for this step.
9. Succinate semialdehyde <=> 4-Hydroxybutanoic acid. Reaction R09281. No gene is listed for this step.
10. 4-Hydroxybutanoic acid <=> 4-Hydroxybutyryl-CoA. Reaction R09279. No gene is listed for this step.
11. 4-Hydroxybutyryl-CoA <=> Crotonoyl-CoA. 4-Hydroxybutyryl-CoA <=> Crotonoyl-CoA + H2O (R10782, EC 4.2.1.120). Catalysed by 4-hydroxybutyryl-CoA dehydratase / vinylacetyl-CoA-Delta-isomerase: G7047_12160.
12. Crotonoyl-CoA <=> (S)-3-Hydroxybutanoyl-CoA. (S)-3-Hydroxybutanoyl-CoA <=> Crotonoyl-CoA + H2O (R03026, EC 4.2.1.17). Catalysed by enoyl-CoA hydratase: G7047_08445, G7047_28230.
13. (S)-3-Hydroxybutanoyl-CoA <=> Acetoacetyl-CoA. (S)-3-Hydroxybutanoyl-CoA + NAD+ <=> Acetoacetyl-CoA + NADH + H+ (R01975, EC 1.1.1.35). Catalysed by 3-hydroxyacyl-CoA dehydrogenase: G7047_05945, G7047_08345, G7047_08905, G7047_11065, G7047_19170, G7047_24515.
14. Acetoacetyl-CoA <=> Acetyl-CoA. 2 Acetyl-CoA <=> CoA + Acetoacetyl-CoA (R00238, EC 2.3.1.16, 2.3.1.9). Catalysed by acetyl-CoA C-acetyltransferase: G7047_05950, G7047_06165, G7047_08035, G7047_08990, G7047_09290, G7047_10030, G7047_10875, G7047_11100, G7047_11375, G7047_18600, G7047_27415; acetyl-CoA acyltransferase: G7047_19165, G7047_20910.

Reaction sequence 15 (genes listed for only part of it)
1. beta-D-Glucose 6-phosphate <=> D-Glucono-1,5-lactone 6-phosphate. Reaction R02736 (zwf), as in step 1 of reaction sequence 7. Alternatively: beta-D-Glucose 6-phosphate + NAD+ <=> D-Glucono-1,5-lactone 6-phosphate + NADH + H+ (R10907, EC 1.1.1.363). Catalysed by glucose-6-phosphate 1-dehydrogenase: zwf.
2. D-Glucono-1,5-lactone 6-phosphate <=> 6-Phospho-D-gluconate. Reaction R02035 (G7047_04680), as in step 2 of reaction sequence 7.
3. 6-Phospho-D-gluconate <=> D-Ribulose 5-phosphate. Reaction R01528 or R10221. No gene is listed for this step.
4. D-Ribulose 5-phosphate <=> D-Xylulose 5-phosphate. Reaction R01529 (rpe), as in step 4 of reaction sequence 5.
5. From the product of step 3: D-Ribulose 5-phosphate <=> D-Ribose 5-phosphate. Reaction R01056 (rpiA), as in step 5 of reaction sequence 5.
6. D-Ribose 5-phosphate + D-Xylulose 5-phosphate <=> Sedoheptulose 7-phosphate + D-Glyceraldehyde 3-phosphate. Reaction R01641 (tkt), as in step 3 of reaction sequence 5.
7. Sedoheptulose 7-phosphate + D-Glyceraldehyde 3-phosphate <=> D-Erythrose 4-phosphate + D-Fructose 6-phosphate. Reaction R08575 (tal), as in step 2 of reaction sequence 5.
8. D-Erythrose 4-phosphate + D-Xylulose 5-phosphate <=> D-Fructose 6-phosphate + D-Glyceraldehyde 3-phosphate. Reaction R01067 (tkt), as in step 1 of reaction sequence 5.
9. D-Fructose 6-phosphate <=> alpha-D-Glucose 6-phosphate. alpha-D-Glucose 6-phosphate <=> D-Fructose 6-phosphate (R13199, EC 5.3.1.9). Catalysed by glucose-6-phosphate isomerase: pgi (G7047_18360).
10. alpha-D-Glucose 6-phosphate <=> beta-D-Glucose 6-phosphate (R02739, EC 5.1.3.15, 5.3.1.9). Catalysed by glucose-6-phosphate 1-epimerase: G7047_17365; glucose-6-phosphate isomerase: pgi.

Reaction sequence 16 (genes listed for only part of it)
1. Acetyl-CoA <=> Pyruvate. Reaction R01196 or R10866. No gene is listed for this step.
2. Pyruvate <=> Phosphoenolpyruvate. Reaction R00199 (ppsA), as in step 2 of reaction sequence 14.
3. Phosphoenolpyruvate <=> Oxaloacetate. Reaction R00345 (ppc), as in step 3 of reaction sequence 14.
4. Oxaloacetate <=> (S)-Malate. Reaction R00342 (G7047_04005), as in step 8 of reaction sequence 4.
5. (S)-Malate <=> Fumarate. Reaction R01082 (G7047_03190, fumC), as in step 7 of reaction sequence 4.
6. Fumarate <=> Succinate. Reaction R02164 (G7047_03985, G7047_03980, sdhC, sdhD, G7047_15670, G7047_15685, G7047_15680, G7047_15675), as in step 6 of reaction sequence 4.
7. Succinate <=> Succinyl-CoA. Reaction R00405 (sucD, sucC), as in step 7 of reaction sequence 14.
8. Succinyl-CoA <=> 2-Oxoglutarate. Reaction R01197. No gene is listed for this step.
9. 2-Oxoglutarate <=> Isocitrate. Isocitrate + NADP+ <=> 2-Oxoglutarate + CO2 + NADPH + H+ (R00267, EC 1.1.1.42). Catalysed by isocitrate dehydrogenase: icd (G7047_12410), G7047_12440.
10. Isocitrate <=> cis-Aconitate. Isocitrate <=> cis-Aconitate + H2O (R01900, EC 4.2.1.3). Catalysed by aconitate hydratase: G7047_01965; aconitate hydratase 2 / 2-methylisocitrate dehydratase: acnB.
11. cis-Aconitate <=> Citrate. Citrate <=> cis-Aconitate + H2O (R01325, EC 4.2.1.3). Catalysed by aconitate hydratase: G7047_01965; aconitate hydratase 2 / 2-methylisocitrate dehydratase: acnB.
12. Citrate <=> (3S)-Citryl-CoA. Reaction R01322. No gene is listed for this step.
13. (3S)-Citryl-CoA <=> Oxaloacetate + Acetyl-CoA. Reaction R00354. No gene is listed for this step.

Reaction sequence 17 (genes listed for only part of it)
1. Glycine <=> L-Serine. 5,10-Methylenetetrahydrofolate + Glycine + H2O <=> Tetrahydrofolate + L-Serine (R00945, EC 2.1.2.1). Catalysed by glycine hydroxymethyltransferase: G7047_06450.
2. L-Serine <=> Hydroxypyruvate. L-Serine + Glyoxylate <=> Hydroxypyruvate + Glycine (R00588, EC 2.6.1.45). Catalysed by alanine-glyoxylate transaminase / serine-glyoxylate transaminase / serine-pyruvate transaminase: G7047_21610.
3. Hydroxypyruvate <=> D-Glycerate. D-Glycerate + NAD+ <=> Hydroxypyruvate + NADH + H+ (R01388, EC 1.1.1.81). Catalysed by glyoxylate/hydroxypyruvate/2-ketogluconate reductase: G7047_13975; glyoxylate/hydroxypyruvate reductase: G7047_06010, G7047_22220, G7047_27545.
4. D-Glycerate <=> 2-Phospho-D-glycerate. D-Glycerate + ATP <=> 2-Phospho-D-glycerate + ADP (R08572, EC 2.7.1.165). Catalysed by glycerate 2-kinase: G7047_15870, G7047_25235.
5. 2-Phospho-D-glycerate <=> Phosphoenolpyruvate. 2-Phospho-D-glycerate <=> Phosphoenolpyruvate + H2O (R00658, EC 4.2.1.11). Catalysed by enolase 1/2/3: eno (G7047_16215).
6. Phosphoenolpyruvate <=> Oxaloacetate. Reaction R00345 (ppc), as in step 3 of reaction sequence 14.
7. Oxaloacetate <=> (S)-Malate. Reaction R00342 (G7047_04005), as in step 8 of reaction sequence 4.
8. (S)-Malate <=> L-Malyl-CoA. Reaction R01256. No gene is listed for this step.
9. L-Malyl-CoA <=> Glyoxylate. Reaction R00473. No gene is listed for this step.
10. Glyoxylate <=> Glycine. Reaction R00588 (G7047_21610), as in step 2 of reaction sequence 17.

Reaction sequence 18 (genes listed for only part of it)
1. 3,4-Dihydroxyphenylacetate <=> 2-Hydroxy-5-carboxymethylmuconate semialdehyde. Reaction R03303. No gene is listed for this step.
2. 2-Hydroxy-5-carboxymethylmuconate semialdehyde <=> 5-Carboxymethyl-2-hydroxymuconate. 2-Hydroxy-5-carboxymethylmuconate semialdehyde + NAD+ + H2O <=> 5-Carboxymethyl-2-hydroxymuconate + NADH + H+ (R04418, EC 1.1.1.312, 1.2.1.60). Catalysed by 5-carboxymethyl-2-hydroxymuconic-semialdehyde dehydrogenase: hpaE (G7047_25005); 2-hydroxy-4-carboxymuconate semialdehyde hemiacetal dehydrogenase: G7047_27845.
3. 5-Carboxymethyl-2-hydroxymuconate <=> 5-Carboxy-2-oxohept-3-enedioate (R04379, EC 5.3.3.10). Catalysed by 5-carboxymethyl-2-hydroxymuconate isomerase: G7047_24990, G7047_29095.
4. 5-Carboxy-2-oxohept-3-enedioate <=> 2-Hydroxyhepta-2,4-dienedioate. 5-Carboxy-2-oxohept-3-enedioate <=> 2-Hydroxyhepta-2,4-dienedioate + CO2 (R04380, EC 4.1.1.68). Catalysed by 5-oxopent-3-ene-1,2,5-tricarboxylate decarboxylase / 2-hydroxyhepta-2,4-diene-1,7-dioate isomerase: G7047_25010, G7047_25015.
5. 2-Hydroxyhepta-2,4-dienedioate <=> 2-Oxohept-3-enedioate. 2-Oxohept-3-enedioate <=> 2-Hydroxyhepta-2,4-dienedioate (R04134, EC 5.3.3.-). Catalysed by 5-oxopent-3-ene-1,2,5-tricarboxylate decarboxylase / 2-hydroxyhepta-2,4-diene-1,7-dioate isomerase: G7047_25010, G7047_25015.

Reaction sequence 19 (genes listed for only part of it)
1. Cyclohexane-1-carboxylate <=> Cyclohexane-1-carbonyl-CoA. Cyclohexane-1-carboxylate + CoA + ATP <=> Cyclohexane-1-carbonyl-CoA + AMP + Diphosphate (R05620, EC 6.2.1.-). Catalysed by cyclohexanecarboxylate-CoA ligase: aliA (G7047_24805).
2. Cyclohexane-1-carbonyl-CoA <=> Cyclohex-1-ene-1-carbonyl-CoA. Cyclohexane-1-carbonyl-CoA + Acceptor <=> Cyclohex-1-ene-1-carbonyl-CoA + Reduced acceptor (R05619, EC 1.3.-.-). Catalysed by cyclohexanecarboxyl-CoA dehydrogenase: aliB (G7047_24810).
3. Cyclohex-1-ene-1-carbonyl-CoA <=> 2-Hydroxycyclohexane-1-carbonyl-CoA. Reaction R05600. No gene is listed for this step.
4. 2-Hydroxycyclohexane-1-carbonyl-CoA <=> 2-Oxocyclohexane-1-carbonyl-CoA. 2-Hydroxycyclohexane-1-carbonyl-CoA + NAD+ <=> 2-Oxocyclohexane-1-carbonyl-CoA + NADH + H+ (R05582, EC 1.1.1.-). Catalysed by 2-hydroxycyclohexanecarboxyl-CoA dehydrogenase: badH (G7047_24820).
5. 2-Oxocyclohexane-1-carbonyl-CoA <=> Pimeloyl-CoA. 2-Oxocyclohexane-1-carbonyl-CoA + H2O <=> Pimeloyl-CoA (R05592, EC 3.1.2.-). Catalysed by 2-ketocyclohexanecarboxyl-CoA hydrolase: badI (G7047_24815).

Reaction sequence 20 (genes listed for only part of it)
1. D-Galacturonate <=> D-Tagaturonate. Reaction R01983. No gene is listed for this step.
2. D-Tagaturonate <=> D-Altronate. D-Altronate + NAD+ <=> D-Tagaturonate + NADH + H+ (R02555, EC 1.1.1.58). Catalysed by tagaturonate reductase: G7047_29725.
3. D-Altronate <=> 2-Dehydro-3-deoxy-D-gluconate. Reaction R01540. No gene is listed for this step.
4. 2-Dehydro-3-deoxy-D-gluconate <=> 2-Dehydro-3-deoxy-6-phospho-D-gluconate. ATP + 2-Dehydro-3-deoxy-D-gluconate <=> ADP + 2-Dehydro-3-deoxy-6-phospho-D-gluconate (R01541, EC 2.7.1.45). Catalysed by 2-dehydro-3-deoxygluconokinase: G7047_29715.
5. 2-Dehydro-3-deoxy-6-phospho-D-gluconate <=> Pyruvate + D-Glyceraldehyde 3-phosphate. Reaction R05605 (eda), as in step 4 of reaction sequence 7.

Reaction sequence 21 (genes listed for only part of it)
1. S,S-Dimethyl-beta-propiothetin <=> 3-(Methylthio)propanoate. Reaction R10333. No gene is listed for this step.
2. 3-(Methylthio)propanoate <=> 3-(Methylthio)propanoyl-CoA. ATP + 3-(Methylthio)propanoate + CoA <=> AMP + Diphosphate + 3-(Methylthio)propanoyl-CoA (R10820, EC 6.2.1.44). Catalysed by 3-(methylthio)propionyl---CoA ligase: G7047_05915, G7047_08785, G7047_15110.
3. 3-(Methylthio)propanoyl-CoA <=> 3-(Methylthio)acryloyl-CoA. 3-(Methylthio)propanoyl-CoA + Acceptor <=> 3-(Methylthio)acryloyl-CoA + Reduced acceptor (R11130, EC 1.3.99.41). Catalysed by 3-(methylsulfanyl)propanoyl-CoA dehydrogenase: G7047_03890, G7047_07020, G7047_19180.
4. 3-(Methylthio)acryloyl-CoA <=> Methanethiol + Acetaldehyde. Reaction R10936. No gene is listed for this step.

Further reactions
* Acetyl-CoA <=> Malonyl-CoA. ATP + Acetyl-CoA + HCO3- <=> ADP + Orthophosphate + Malonyl-CoA (R00742, EC 6.4.1.2). Catalysed by acetyl-CoA carboxylase, biotin carboxylase subunit: G7047_24525, accC (G7047_28115); acetyl-CoA carboxylase carboxyl transferase subunit alpha: G7047_05260; acetyl-CoA carboxylase carboxyl transferase subunit beta: G7047_01330; acetyl-CoA carboxylase biotin carboxyl carrier protein: G7047_28110; acetyl-CoA/propionyl-CoA/long-chain acyl-CoA carboxylase, biotin carboxylase, biotin carboxyl carrier protein: G7047_19920.
* 3-Hydroxypropionyl-CoA <=> Propenoyl-CoA. 3-Hydroxypropionyl-CoA <=> Propenoyl-CoA + H2O (R03045, EC 4.2.1.17). Catalysed by enoyl-CoA hydratase: G7047_08445, G7047_28230.
* Propenoyl-CoA <=> Propanoyl-CoA. Propanoyl-CoA + NADP+ <=> Propenoyl-CoA + NADPH + H+ (R00919, EC 1.3.1.-). Catalysed by acrylyl-CoA reductase (NADPH): G7047_04710, G7047_15345, G7047_15430.
* Propanoyl-CoA <=> (S)-Methylmalonyl-CoA. ATP + Propanoyl-CoA + HCO3- <=> ADP + Orthophosphate + (S)-Methylmalonyl-CoA (R01859, EC 6.4.1.3). Catalysed by propionyl-CoA carboxylase alpha subunit: G7047_08215; propionyl-CoA carboxylase beta subunit: G7047_08210; acetyl-CoA/propionyl-CoA/long-chain acyl-CoA carboxylase, biotin carboxylase, biotin carboxyl carrier protein: G7047_19920.
* (R)-Methylmalonyl-CoA <=> Succinyl-CoA (R00833, EC 5.4.99.2). Catalysed by methylmalonyl-CoA mutase: scpA (G7047_08200); methylmalonyl-CoA mutase, N-terminal domain: G7047_08715; methylmalonyl-CoA mutase, C-terminal domain: G7047_08710.
* 3-Methylfumaryl-CoA <=> (3S)-Citramalyl-CoA. 3-Methylfumaryl-CoA + H2O <=> (3S)-Citramalyl-CoA (R09282, EC 4.2.1.153). Catalysed by 3-methylfumaryl-CoA hydratase: G7047_08595, G7047_22695, G7047_24165, G7047_26170.
* Acetoacetyl-CoA <=> (R)-3-Hydroxybutanoyl-CoA. (R)-3-Hydroxybutanoyl-CoA + NADP+ <=> Acetoacetyl-CoA + NADPH + H+ (R01977, EC 1.1.1.36). Catalysed by acetoacetyl-CoA reductase: phbB (G7047_09295).

Name of this pathway: Microbial metabolism in diverse environments - Diaphorobacter sp. HDW4A
KEGG pathway dih01120
Class: Pathway map
